Transport [c, m] in Saccharomyces cerevisiae S288C
Subsystem of tarmodssss (hongzhonglu/AlphaGEM), a genome-scale metabolic model of Saccharomyces cerevisiae S288C. It holds 118 reactions and 21 genes.

reaction | equation | compartment | EC | gene rule | PMID
r_1100: 3-hexaprenyl-4,5-dihydroxybenzoate transport | 3-hexaprenyl-4,5-dihydroxybenzoic acid [cytosol] ⇌ 3-hexaprenyl-4,5-dihydroxybenzoic acid [mitochondrion] | several | - | - | 11583838
r_1110: ADP/ATP transporter | ADP [cytosol] + ATP [mitochondrion] ⇌ ADP [mitochondrion] + ATP [cytosol] | several | - | Q09188 or O94344 | 22672422, 7003152, 14998997
r_1120: carnithine-acetylcarnithine carrier | (R)-carnitine [mitochondrion] + O-acetylcarnitine [cytosol] → (R)-carnitine [cytosol] + O-acetylcarnitine [mitochondrion] | several | - | O94344 | -
r_1129: coenzyme A transport | CoA [cytosol] → CoA [mitochondrion] | several | - | O13805 | 11158296
r_1130: CTP transport | CMP [mitochondrion] + CTP [cytosol] + H+ [cytosol] → CMP [cytosol] + CTP [mitochondrion] + H+ [mitochondrion] | several | - | Q9P6L7 | 16844075
r_1131: CTP/CMP antiport | CMP [mitochondrion] + CTP [cytosol] + 2 H+ [cytosol] → CMP [cytosol] + CTP [mitochondrion] + 2 H+ [mitochondrion] | several | - | Q9P6L7 | 16194150
r_1137: D-lactate transport | (R)-lactate [cytosol] + H+ [cytosol] → (R)-lactate [mitochondrion] + H+ [mitochondrion] | several | - | - | 14871487
r_1138: D-lactate/pyruvate antiport | (R)-lactate [cytosol] + pyruvate [mitochondrion] ⇌ (R)-lactate [mitochondrion] + pyruvate [cytosol] | several | - | - | 14871487
r_1151: fadH2 transport | FADH2 [mitochondrion] → FADH2 [cytosol] | several | - | O13660 | 8631763
r_1175: GTP/GDP translocase | GDP [mitochondrion] + GTP [cytosol] + H+ [cytosol] → GDP [cytosol] + GTP [mitochondrion] + H+ [mitochondrion] | several | - | O74439 | 14998997
r_1179: iron (II) transport | iron(2+) [cytosol] → iron(2+) [mitochondrion] | several | - | O14281 | 9660806
r_1182: isopentenyl diphosphate transport | isopentenyl diphosphate [cytosol] ⇌ isopentenyl diphosphate [mitochondrion] | several | - | - | 11583838
r_1229: NAD transport | NAD [cytosol] → NAD [mitochondrion] | several | - | Q9UTD6 | 16291748, 9169870
r_1230: NAD transport | dAMP [mitochondrion] + NAD [cytosol] → dAMP [cytosol] + NAD [mitochondrion] | several | - | Q9UTD6 | 16291748
r_1231: NAD transport | AMP [mitochondrion] + NAD [cytosol] → AMP [cytosol] + NAD [mitochondrion] | several | - | Q9UTD6 | 16291748
r_1232: NAD transport | dGMP [mitochondrion] + NAD [cytosol] → dGMP [cytosol] + NAD [mitochondrion] | several | - | Q9UTD6 | 16291748
r_1237: ornithine transport | H+ [cytosol] + ornithine [mitochondrion] → H+ [mitochondrion] + ornithine [cytosol] | several | - | Q09834 | 10428783
r_1239: oxaloacetate transport | H+ [cytosol] + oxaloacetate [cytosol] → H+ [mitochondrion] + oxaloacetate [mitochondrion] | several | - | Q9UTN1 | -
r_1242: pentaprenyl diphosphate transport | pentaprenyl diphosphate [cytosol] ⇌ pentaprenyl diphosphate [mitochondrion] | several | - | - | 11583838
r_1245: phosphate transport | H+ [cytosol] + phosphate [cytosol] → H+ [mitochondrion] + phosphate [mitochondrion] | several | - | Q9P7V8 | -
r_1256: S-adenosyl-L-methionine transport | S-adenosyl-L-methionine [cytosol] ⇌ S-adenosyl-L-methionine [mitochondrion] | several | - | Q10442 | 14609944
r_1269: thiamine diphosphate transport | TDP [cytosol] → TDP [mitochondrion] | several | - | O94370 | 12411483
r_1275: UTP transport | FMN [mitochondrion] + H+ [cytosol] + UMP [mitochondrion] + UTP [cytosol] → FMN [cytosol] + H+ [mitochondrion] + UMP [cytosol] + UTP [mitochondrion] | several | - | Q9P6L7 | 16844075
r_1276: UTP/UMP antiport | 2 H+ [cytosol] + UMP [mitochondrion] + UTP [cytosol] → 2 H+ [mitochondrion] + UMP [cytosol] + UTP [mitochondrion] | several | - | Q9P6L7 | 16194150
r_1567: 2-dehydro-3-deoxy-D-arabino-heptonate7-phohsphate transport | 7-phospho-2-dehydro-3-deoxy-D-arabino-heptonic acid [cytosol] ⇌ 7-phospho-2-dehydro-3-deoxy-D-arabino-heptonic acid [mitochondrion] | several | - | - | -
r_1568: 2-dehydropantoate transport | 2-dehydropantoate [cytosol] ⇌ 2-dehydropantoate [mitochondrion] | several | - | - | -
r_1574: 2-isopropylmalate transport | 2-isopropylmalate [cytosol] ⇌ 2-isopropylmalate [mitochondrion] | several | - | Q9UTN1 | -
r_1576: 2-methyl-1-butanol transport | 2-methylbutanol [cytosol] ⇌ 2-methylbutanol [mitochondrion] | several | - | - | -
r_1579: 2-methylbutanal transport | 2-methylbutanal [cytosol] ⇌ 2-methylbutanal [mitochondrion] | several | - | - | -
r_1583: 2-methylpropanal transport | isobutyraldehyde [cytosol] ⇌ isobutyraldehyde [mitochondrion] | several | - | - | -
r_1591: 2-phenylethanol transport | 2-phenylethanol [mitochondrion] ⇌ 2-phenylethanol [cytosol] | several | - | - | -
r_1595: 3-carboxy-4-methyl-2-oxopentanoate transport | (2S)-2-isopropyl-3-oxosuccinate [cytosol] ⇌ (2S)-2-isopropyl-3-oxosuccinate [mitochondrion] | several | - | - | -
r_1596: 3-methyl-2-oxopentanoate transport | (S)-3-methyl-2-oxopentanoate [cytosol] ⇌ (S)-3-methyl-2-oxopentanoate [mitochondrion] | several | - | - | -
r_1600: 3-methylbutanal transport | 3-methylbutanal [cytosol] ⇌ 3-methylbutanal [mitochondrion] | several | - | - | -
r_1601: 3-octaprenyl-4-hydroxybenzoate transport | 3-hexaprenyl-4-hydroxybenzoic acid [cytosol] ⇌ 3-hexaprenyl-4-hydroxybenzoic acid [mitochondrion] | several | - | - | -
r_1606: 4-aminobenzoate transport | 4-aminobenzoate [cytosol] ⇌ 4-aminobenzoate [mitochondrion] | several | - | - | -
r_1607: 4-aminobutanal transport | 4-aminobutanal [cytosol] ⇌ 4-aminobutanal [mitochondrion] | several | - | - | -
r_1608: 4-aminobutyrate transport | gamma-aminobutyrate [cytosol] ⇌ gamma-aminobutyrate [mitochondrion] | several | - | - | -
r_1609: 4-hydroxy-2-oxoglutarate transport | 4-hydroxy-2-oxoglutarate [cytosol] ⇌ 4-hydroxy-2-oxoglutarate [mitochondrion] | several | - | - | -
r_1611: 4-hydroxybenzoate transport | 4-hydroxybenzoate [cytosol] ⇌ 4-hydroxybenzoate [mitochondrion] | several | - | - | -
r_1622: 5-aminolevulinate transport | 5-aminolevulinate [cytosol] ⇌ 5-aminolevulinate [mitochondrion] | several | - | - | -
r_1632: acetaldehyde transport | acetaldehyde [mitochondrion] ⇌ acetaldehyde [cytosol] | several | - | - | -
r_1640: adenine transport | adenine [cytosol] ⇌ adenine [mitochondrion] | several | - | - | -
r_1642: adenosine 3',5'-bisphosphate transport | adenosine 3',5'-bismonophosphate [cytosol] ⇌ adenosine 3',5'-bismonophosphate [mitochondrion] | several | - | Q8TFH2 | -
r_1657: arginine transport | H+ [cytosol] + L-arginine [cytosol] → H+ [mitochondrion] + L-arginine [mitochondrion] | several | - | Q10482 | 9874237
r_1696: CO2 transport | CO2 [cytosol] ⇌ CO2 [mitochondrion] | several | - | - | -
r_1708: D-erythrose 4-phosphate transport | D-erythrose 4-phosphate [cytosol] ⇌ D-erythrose 4-phosphate [mitochondrion] | several | - | - | -
r_1738: dhnpt transport | 7,8-dihydroneopterin [cytosol] ⇌ 7,8-dihydroneopterin [mitochondrion] | several | - | - | -
r_1743: dihydrofolate transport | dihydrofolic acid [cytosol] ⇌ dihydrofolic acid [mitochondrion] | several | - | - | -
r_1745: dihydropteroate transport | 7,8-dihydropteroate [cytosol] ⇌ 7,8-dihydropteroate [mitochondrion] | several | - | - | -
r_1746: dihydroxyacetone phosphate transport | dihydroxyacetone phosphate [mitochondrion] ⇌ dihydroxyacetone phosphate [cytosol] | several | - | - | 22672422
r_1763: ethanol transport, mitochondrial | ethanol [cytosol] ⇌ ethanol [mitochondrion] | several | - | - | -
r_1766: farnesyl diphosphate transport | farnesyl diphosphate [cytosol] ⇌ farnesyl diphosphate [mitochondrion] | several | - | - | -
r_1794: formate transport | formate [mitochondrion] → formate [cytosol] | several | - | - | -
r_1809: glycerol-3-phosphate shuttle | glycerol 3-phosphate [cytosol] ⇌ glycerol 3-phosphate [mitochondrion] | several | - | - | 22672422
r_1811: glycine transport | L-glycine [cytosol] ⇌ L-glycine [mitochondrion] | several | - | Q10248 | -
r_1812: glycoaldehyde transport | glycolaldehyde [cytosol] ⇌ glycolaldehyde [mitochondrion] | several | - | - | -
r_1819: guanine transport | guanine [cytosol] ⇌ guanine [mitochondrion] | several | - | - | -
r_1822: guanosine transport | guanosine [cytosol] → guanosine [mitochondrion] | several | - | - | -
r_1837: L-histidine transport, mitochondrial | L-histidine [cytosol] → L-histidine [mitochondrion] | several | - | Q10482 | -
r_1840: hydroxymethylglutaryl-CoA transport | 3-hydroxy-3-methylglutaryl-CoA [cytosol] ⇌ 3-hydroxy-3-methylglutaryl-CoA [mitochondrion] | several | - | - | -
r_1844: indole-3-acetaldehyde transport | indol-3-ylacetaldehyde [cytosol] ⇌ indol-3-ylacetaldehyde [mitochondrion] | several | - | - | -
r_1846: indole-3-acetate transport | indole-3-acetate [cytosol] ⇌ indole-3-acetate [mitochondrion] | several | - | - | -
r_1864: isoamyl alcohol transport | isoamylol [cytosol] ⇌ isoamylol [mitochondrion] | several | - | - | -
r_1869: isobutyl alcohol transport | isobutanol [cytosol] ⇌ isobutanol [mitochondrion] | several | - | - | -
r_1874: L-alanine transport | L-alanine [mitochondrion] → L-alanine [cytosol] | several | - | - | -
r_1882: L-carnitine transport | (R)-carnitine [mitochondrion] → (R)-carnitine [cytosol] | several | - | O94344 | -
r_1884: L-erythro-4-hydroxyglutamate transport | erythro-4-hydroxy-L-glutamic acid [cytosol] ⇌ erythro-4-hydroxy-L-glutamic acid [mitochondrion] | several | - | - | -
r_1898: L-isoleucine transport | L-isoleucine [mitochondrion] → L-isoleucine [cytosol] | several | - | - | -
r_1905: L-proline transport | L-proline [cytosol] ⇌ L-proline [mitochondrion] | several | - | - | -
r_1919: lysine transport | L-lysine [cytosol] → L-lysine [mitochondrion] | several | - | Q10482 | -
r_1965: NH3 transport | ammonium [cytosol] ⇌ ammonium [mitochondrion] | several | - | - | -
r_1976: O-acetylcarnintine transport into mitochondria | O-acetylcarnitine [cytosol] → O-acetylcarnitine [mitochondrion] | several | - | O94344 | -
r_1978: O2 transport | oxygen [cytosol] ⇌ oxygen [mitochondrion] | several | - | - | -
r_1996: panthetheine 4'-phosphate transport | pantetheine 4'-phosphate [cytosol] ⇌ pantetheine 4'-phosphate [mitochondrion] | several | - | - | -
r_2003: phenylacetaldehyde transport | phenylacetaldehyde [cytosol] ⇌ phenylacetaldehyde [mitochondrion] | several | - | - | -
r_2004: phenylalanine transport | L-phenylalanine [cytosol] → L-phenylalanine [mitochondrion] | several | - | - | -
r_2022: protoporphyrinogen IX transport | protoporphyrinogen [cytosol] ⇌ protoporphyrinogen [mitochondrion] | several | - | - | -
r_2023: PRPP transport | PRPP [cytosol] ⇌ PRPP [mitochondrion] | several | - | - | -
r_2032: pyrophosphate transport | diphosphate [cytosol] ⇌ diphosphate [mitochondrion] | several | - | - | -
r_2036: quinolinate transport | quinolinate [cytosol] ⇌ quinolinate [mitochondrion] | several | - | - | -
r_2039: riboflavin transport | riboflavin [cytosol] → riboflavin [mitochondrion] | several | - | - | -
r_2042: S-adenosyl-L-homocysteine transport | S-adenosyl-L-homocysteine [cytosol] ⇌ S-adenosyl-L-homocysteine [mitochondrion] | several | - | - | -
r_2082: tryptophan transport | L-tryptophan [cytosol] → L-tryptophan [mitochondrion] | several | - | - | -
r_2085: tryptophol transport | tryptophol [cytosol] ⇌ tryptophol [mitochondrion] | several | - | - | -
r_2086: tyrosine transport | L-tyrosine [cytosol] → L-tyrosine [mitochondrion] | several | - | - | -
r_2093: valine transport | L-valine [cytosol] ⇌ L-valine [mitochondrion] | several | - | - | -
r_2096: water diffusion | H2O [cytosol] ⇌ H2O [mitochondrion] | several | - | - | -
r_2129: proton leak | H+ [cytosol] → H+ [mitochondrion] | several | - | - | 22672422
r_4040: heme a transport | heme a [mitochondrion] ⇌ heme a [cytosol] | several | - | - | -
r_4327: Magnesium transporter MRS2, mitochondrial (RNA-splicing protein MRS2) | Mg(2+) [cytosol] ⇌ Mg(2+) [mitochondrion] | several | - | P87149 | -
r_4337: Iron-sulfur clusters transporter ATM1, mitochondrial | ATP [mitochondrion] + H2O [mitochondrion] + porphyrin [mitochondrion] ⇌ ADP [mitochondrion] + H+ [mitochondrion] + phosphate [mitochondrion] + porphyrin [cytosol] | several | - | O14286 | -
r_4476: N-acetyl-L-glutamate transport | N-acetyl-L-glutamate [cytosol] ⇌ N-acetyl-L-glutamate [mitochondrion] | several | - | - | -
r_4605: nicotinate transport | H+ [cytosol] + nicotinate [cytosol] ⇌ H+ [mitochondrion] + nicotinate [mitochondrion] | several | - | - | -
r_4608: propionyl-CoA transport | ATP [cytosol] + H2O [cytosol] + propionyl-CoA [cytosol] → ADP [mitochondrion] + H+ [mitochondrion] + phosphate [mitochondrion] + propionyl-CoA [mitochondrion] | several | - | - | -
r_4613: oleate transport | oleate [cytosol] ⇌ oleate [mitochondrion] | several | - | - | -
r_4615: L-glutamine transport | L-glutamine [cytosol] ⇌ L-glutamine [mitochondrion] | several | - | - | -
r_4621: O-acetyl-L-serine transport | O-acetyl-L-serine [cytosol] ⇌ O-acetyl-L-serine [mitochondrion] | several | - | - | -
r_4622: hydrogen sulfide transport | hydrogen sulfide [cytosol] ⇌ hydrogen sulfide [mitochondrion] | several | - | - | -
r_4623: L-cysteinylglycine transport | H+ [cytosol] + L-cysteinylglycine [cytosol] ⇌ H+ [mitochondrion] + L-cysteinylglycine [mitochondrion] | several | - | - | -
r_4625: thiosulfate transport | thiosulfate [cytosol] ⇌ thiosulfate [mitochondrion] | several | - | - | -
r_4626: sulphite transport | sulphite [cytosol] ⇌ sulphite [mitochondrion] | several | - | - | -
r_4634: ethyl hexanoate transport, mitochondrial | ethyl hexanoate [mitochondrion] ⇌ ethyl hexanoate [cytosol] | several | - | - | -
r_4635: ethyl octanoate transport, mitochondrial | ethyl octanoate [mitochondrion] ⇌ ethyl octanoate [cytosol] | several | - | - | -
r_4636: ethyl butanoate transport, mitochondrial | ethyl butanoate [mitochondrion] ⇌ ethyl butanoate [cytosol] | several | - | - | -
r_4637: hexyl acetate transport, mitochondrial | hexyl acetate [mitochondrion] → hexyl acetate [cytosol] | several | - | - | -
r_4638: ethyl decanoate transport, mitochondrial | ethyl decanoate [mitochondrion] → ethyl decanoate [cytosol] | several | - | - | -
r_4650: ethyl acetate transport, mitochondrial | ethyl acetate [mitochondrion] → ethyl acetate [cytosol] | several | - | - | -
r_4655: 1-propyl alcohol transport, mitochondrial | propanol [mitochondrion] ⇌ propanol [cytosol] | several | - | - | -
r_4664: methionol transport, mitochondrial | methionol [mitochondrion] ⇌ methionol [cytosol] | several | - | - | -
r_4673: tyrosol transport, mitochondrial | tyrosol [mitochondrion] ⇌ tyrosol [cytosol] | several | - | - | -
r_4697: ethyl propionate transport, mitochondrial | ethyl propionate [mitochondrion] ⇌ ethyl propionate [cytosol] | several | - | - | -
r_1099: 2-oxoadipate and 2-oxoglutarate transport | 2-oxoadipic acid [mitochondrion] + 2-oxoglutarate [cytosol] ⇌ 2-oxoadipic acid [cytosol] + 2-oxoglutarate [mitochondrion] | several | - | Q09834 or Q9P3T7 | 16844075, 11013234
r_1112: AKG transporter, mitochonrial | 2-oxoglutarate [cytosol] + citrate [mitochondrion] ⇌ 2-oxoglutarate [mitochondrion] + citrate [cytosol] | several | - | P78763 | 20371607
r_2132: oxoglutarate/malate exchange | (S)-malate [cytosol] + 2-oxoglutarate [mitochondrion] → (S)-malate [mitochondrion] + 2-oxoglutarate [cytosol] | several | - | Q09834 or Q9P3T7 | 16844075
r_1126: citrate transport | (S)-malate [mitochondrion] + citrate [cytosol] ⇌ (S)-malate [cytosol] + citrate [mitochondrion] | several | - | O13844 | -
r_1127: citrate transport | citrate [cytosol] + phosphoenolpyruvate [mitochondrion] ⇌ citrate [mitochondrion] + phosphoenolpyruvate [cytosol] | several | - | O13844 | -
r_1128: citrate transport | citrate [cytosol] + isocitrate [mitochondrion] ⇌ citrate [mitochondrion] + isocitrate [cytosol] | several | - | O13844 | -

Genes: Q09834, Q9P3T7, Q09188, O94344, P78763, O13844, O13805, Q9P6L7, O13660, O74439, O14281, Q9UTD6, Q9UTN1, Q9P7V8, Q10442, O94370, Q8TFH2, Q10482, Q10248, P87149, O14286